One subsystem of AGORA2 Escherichia coli MS 69 1, a genome-scale metabolic model of Escherichia coli MS 69 1, version 2.01: 38 reactions and 72 genes.

1. 6-phospho-beta-glucosidase, EC 3.2.1.86
   Water + Salicin 6-phosphate -> 2-(Hydroxymethyl)phenol + D-Glucose 6-phosphate  (cytosol)
   Genes: WP_001559758.1 or HMPREF9534_RS00685 or WP_000110355.1 or HMPREF9534_RS20670 or WP_024176276.1 or WP_000012604.1

2. alpha-D-Glucose 6-phosphate ketol-isomerase, EC 5.3.1.9
   D-Glucose 6-phosphate <-> beta-D-glucose 6-phosphate  (cytosol)
   Genes: WP_000789997.1 or HMPREF9534_RS13600

3. beta-D-Glucose 6-phosphate ketol-isomerase, EC 5.3.1.9
   beta-D-glucose 6-phosphate <-> D-Fructose 6-phosphate  (cytosol)
   Genes: WP_000789997.1 or HMPREF9534_RS13600

4. Phosphofructokinase, EC 2.7.1.11
   ATP + D-Fructose 6-phosphate -> ADP + D-Fructose 1,6-bisphosphate + proton  (cytosol)
   Genes: 749531.3.2877_22.peg or 749531.3.343_23.peg

5. Fructose-Bisphosphate Aldolase, EC 4.1.2.13
   D-Fructose 1,6-bisphosphate <-> Dihydroxyacetone phosphate + Glyceraldehyde 3-phosphate  (cytosol)
   Genes: 749531.3.2052_4.peg or 749531.3.5088_5.peg

6. Triose-Phosphate Isomerase, EC 5.3.1.1
   Dihydroxyacetone phosphate <-> Glyceraldehyde 3-phosphate  (cytosol)
   Genes: 749531.3.2881_45.peg

7. Glyceraldehyde-3-Phosphate Dehydrogenase, EC 1.2.1.12, 1.2.1.59
   Glyceraldehyde 3-phosphate + Nicotinamide adenine dinucleotide + hydrogenphosphate <-> 3-Phospho-D-glyceroyl phosphate + proton + Nicotinamide adenine dinucleotide - reduced  (cytosol)
   Genes: 749531.3.369_11.peg

8. Acylphosphatase, EC 3.6.1.7
   3-Phospho-D-glyceroyl phosphate + Water -> 3-Phospho-D-glycerate + proton + hydrogenphosphate  (cytosol)
   Genes: HMPREF9534_RS0125080

9. Phosphoglycerate Kinase, EC 2.7.2.3
   3-Phospho-D-glycerate + ATP <-> 3-Phospho-D-glyceroyl phosphate + ADP  (cytosol)
   Genes: 749531.3.5087_30.peg

10. Diphosphoglyceromutase, EC 5.4.2.4
   3-Phospho-D-glyceroyl phosphate <-> 2,3-bisphosphonato-D-glycerate(5-) + proton  (cytosol)
   Genes: HMPREF9534_RS14455

11. Phosphoglycerate Mutase, EC 5.4.2.1, 5.4.2.11, 5.4.2.12
   D-Glycerate 2-phosphate <-> 3-Phospho-D-glycerate  (cytosol)
   Genes: 749531.3.1803_33.peg or 749531.3.3900_33.peg

12. Fructose-Bisphosphatase, EC 3.1.3.11
   D-Fructose 1,6-bisphosphate + Water -> D-Fructose 6-phosphate + hydrogenphosphate  (cytosol)
   Genes: 749531.3.2887_10.peg or 749531.3.3667_8.peg or 749531.3.5083_10.peg

13. Glucose-6-Phosphate Isomerase, EC 5.3.1.9
   D-Glucose 6-phosphate <-> D-Fructose 6-phosphate  (cytosol)
   Genes: 749531.3.2282_27.peg

14. phosphoglucomutase, EC 5.4.2.2
   beta D-Glucose 1-phosphate <-> beta-D-glucose 6-phosphate  (cytosol)
   Genes: (HMPREF9534_RS22810 or WP_000775766.1) or (WP_000775766.1 or HMPREF9534_RS22810)

15. Phosphoglucomutase, EC 5.4.2.2, 5.4.2.5, 5.4.2.8
   D-Glucose 1-phosphate <-> D-Glucose 6-phosphate  (cytosol)
   Genes: (HMPREF9534_RS05635 or WP_000974363.1) or (HMPREF9534_RS22810 or WP_000775766.1)

16. Salicin 6 phosphate glucohydrolase, EC 3.2.1.86
   Water + Salicin 6-phosphate -> 2-(Hydroxymethyl)phenol + beta-D-glucose 6-phosphate  (cytosol)
   Genes: HMPREF9534_RS01325 or (WP_001559758.1 or WP_000110355.1 or HMPREF9534_RS00685 or HMPREF9534_RS20670 or WP_000012604.1 or WP_024176276.1) or (WP_024176276.1 or WP_000012604.1 or WP_000110355.1 or HMPREF9534_RS00685 or HMPREF9534_RS20670 or WP_001559758.1)

17. Arbutin 6-phosphate glucohydrolase, EC 3.2.1.86
   Arbutin 6-phosphate + Water -> D-Glucose 6-phosphate + Hydroquinone  (cytosol)
   Genes: WP_001559758.1 or WP_024176276.1 or WP_000012604.1 or HMPREF9534_RS20670 or WP_000110355.1 or HMPREF9534_RS00685

18. Arbutin 6-phosphate glucohydrolase, EC 3.2.1.86
   Arbutin 6-phosphate + Water -> beta-D-glucose 6-phosphate + Hydroquinone  (cytosol)
   Genes: HMPREF9534_RS01325 or (WP_001559758.1 or HMPREF9534_RS00685 or WP_000110355.1 or HMPREF9534_RS20670 or WP_000012604.1 or WP_024176276.1) or (WP_000012604.1 or WP_024176276.1 or HMPREF9534_RS00685 or WP_000110355.1 or HMPREF9534_RS20670 or WP_001559758.1)

19. alpha-D-Hexose 1-phosphate 1,6-phosphomutase
   alpha-D-Hexose 1-phosphate <-> alpha-D-Hexose 6-phosphate  (cytosol)
   Genes: HMPREF9534_RS22810 or WP_000775766.1

20. alcohol dehydrogenase (ethanol), EC 1.1.1.1, 1.1.1.71
   Ethanol + Nicotinamide adenine dinucleotide <-> Acetaldehyde + proton + Nicotinamide adenine dinucleotide - reduced  (cytosol)
   Genes: (HMPREF9534_RS10675 or HMPREF9534_RS09275 or HMPREF9534_RS07400 or HMPREF9534_RS05000 or WP_000737339.1 or WP_001445808.1 or WP_001288714.1 or HMPREF9534_RS05570 or WP_000645196.1 or WP_000234745.1 or WP_032157698.1 or WP_001058802.1 or HMPREF9534_RS17985) or (HMPREF9534_RS09275 or HMPREF9534_RS10675 or HMPREF9534_RS05000 or WP_000737339.1 or WP_001445808.1 or HMPREF9534_RS05570 or WP_001288714.1 or HMPREF9534_RS07400 or WP_000234745.1 or WP_000645196.1 or WP_032157698.1 or HMPREF9534_RS17985 or WP_001058802.1)

21. Aldehyde Dehydrogenase (Acetaldehyde, NAD), EC 1.2.1.3, 1.2.1.5
   Acetaldehyde + Water + Nicotinamide adenine dinucleotide -> Acetate + 2 proton + Nicotinamide adenine dinucleotide - reduced  (cytosol)
   Genes: WP_001075661.1 or WP_000115969.1 or WP_000153502.1 or WP_000138629.1 or WP_001328443.1

22. Acetyl Coenzyme A Synthetase, EC 6.2.1.1
   Acetate + ATP + Coenzyme A -> Acetyl-CoA + AMP + Diphosphate  (cytosol)
   Genes: HMPREF9534_RS13390 or WP_000078201.1

23. pyruvate dehydrogenase (dihydrolipoamide) reversible, EC 2.3.1.12
   S-Acetyldihydrolipoamide + Coenzyme A <-> Acetyl-CoA + dihydrolipoamide  (cytosol)
   Genes: HMPREF9534_RS03480

24. pyruvate dehydrogenase (dihydrolipoamide dehydrogenase), EC 1.8.1.4
   dihydrolipoamide + Nicotinamide adenine dinucleotide -> proton + lipoamide + Nicotinamide adenine dinucleotide - reduced  (cytosol)
   Genes: HMPREF9534_RS03485 or HMPREF9534_RS03485 or HMPREF9534_RS17860

25. aldehyde dehydrogenase D glyceraldehyde NAD
   D-Glyceraldehyde + Water + Nicotinamide adenine dinucleotide -> D-glycerate + 2 proton + Nicotinamide adenine dinucleotide - reduced  (cytosol)
   Genes: WP_000138629.1 or WP_000153502.1 or WP_001328443.1 or WP_001075661.1 or WP_000115969.1

26. 6-phospho-beta-glucosidase, EC 3.2.1.86
   6-Phospho-beta-D-glucosyl-(1,4)-D-glucose + Water -> D-Glucose 6-phosphate + D-glucose  (cytosol)
   Genes: (WP_000012604.1 or WP_024176276.1 or WP_000110355.1 or HMPREF9534_RS00685 or HMPREF9534_RS20670 or WP_001559758.1) or (WP_001559758.1 or WP_000110355.1 or HMPREF9534_RS20670 or HMPREF9534_RS00685 or WP_024176276.1 or WP_000012604.1)

27. aldose 1-epimerase (glucose), reversible, EC 5.1.3.3
   beta D-glucose <-> D-glucose  (cytosol)
   Genes: (WP_001167542.1 or HMPREF9534_RS15810) or HMPREF9534_RS15825

28. Hexokinase (D-Glucose:ATP), EC 2.7.1.1, 2.7.1.2
   ATP + D-glucose -> ADP + D-Glucose 6-phosphate + proton  (cytosol)
   Genes: HMPREF9534_RS08815 or WP_000170369.1

29. Enolase, EC 4.2.1.11
   D-Glycerate 2-phosphate <-> Water + Phosphoenolpyruvate  (cytosol)
   Genes: 749531.3.5258_3.peg

30. Pyruvate Kinase, EC 2.7.1.40
   ADP + proton + Phosphoenolpyruvate -> ATP + Pyruvate  (cytosol)
   Genes: 749531.3.4773_36.peg or 749531.3.4921_36.peg

31. L-Lactate Dehydrogenase, EC 1.1.1.27
   L-lactate + Nicotinamide adenine dinucleotide <-> proton + Nicotinamide adenine dinucleotide - reduced + Pyruvate  (cytosol)
   Genes: HMPREF9534_RS20045 or HMPREF9534_RS20045

32. phosphoenolpyruvate synthase, EC 2.7.9.2
   ATP + Water + Pyruvate -> AMP + 2 proton + Phosphoenolpyruvate + hydrogenphosphate  (cytosol)
   Genes: WP_000069360.1 or HMPREF9534_RS01535

33. fructose-1-phosphate kinase, EC 2.7.1.56
   ATP + D-Fructose 1-phosphate -> ADP + D-Fructose 1,6-bisphosphate + proton  (cytosol)
   Genes: (unknown gene and (WP_000091263.1 or HMPREF9534_RS15020)) or (WP_000053427.1 or HMPREF9534_RS15815)

34. Glucose-1-phosphatase, irreversible
   D-Glucose 1-phosphate + Water -> D-glucose + hydrogenphosphate  (cytosol)
   Genes: HMPREF9534_RS09895

35. glucose-1-phosphate adenylyltransferase, EC 2.7.7.27
   ATP + D-Glucose 1-phosphate + proton -> ADP alpha-D-glucoside(2-) + Diphosphate  (cytosol)
   Genes: (WP_000253975.1 or HMPREF9534_RS21000) and unknown gene

36. ATPD-glucose 6-phosphotransferase, EC 2.7.1.1
   ATP + beta D-glucose -> ADP + beta-D-glucose 6-phosphate + proton  (cytosol)
   Genes: HMPREF9534_RS08815 or WP_000170369.1

37. 3-Phospho-D-erythronate hydro-lyase
   3-Phospho-D-erythronate <-> Water + Phosphoenol-4-deoxy-3-tetrulosonate  (cytosol)
   Genes: HMPREF9534_RS08005 or WP_001255641.1

38. Phosphofructokinase, EC 2.7.1.11
   ATP + D-Tagatose 6-phosphate -> ADP + proton + D-Tagatose 1,6-biphosphate  (cytosol)
   Genes: ((HMPREF9534_RS15020 or WP_000091263.1) and unknown gene) or HMPREF9534_RS10785 or (HMPREF9534_RS15815 or WP_000053427.1)

Subsystem: Glycolysis/gluconeogenesis